One subsystem of GCF_009874135.1 (pascalaldo/bigg_models_data), a genome-scale metabolic model of an organism or community that the file does not name: 5 reactions and 1 gene.
The model file names no subsystems; reactions are grouped by the subsystem or pathway that their identifiers have in BiGG, VMH, KEGG or MetaCyc, so a group may be only a fragment of its pathway.

1. Beta Alaninamide amidohydrolase
   Beta Alaninamide + H2O => Beta-Alanine + Ammonium  (cytosol)
   Genes: CLOINNGCF_009874135_13885

2. Beta alanine L alanine dipeptidase
   Beta alanylL alanine + H2O => D-Alanine + L-Alanine  (cytosol)
   Genes: CLOINNGCF_009874135_13885

3. Beta alanine beta alanine dipeptidase
   Beta alanyl beta alanine + H2O => 2 D-Alanine  (cytosol)
   Genes: CLOINNGCF_009874135_13885

4. Beta alanine L glycine dipeptidase
   Beta alanylL glycine + H2O => D-Alanine + Glycine  (cytosol)
   Genes: CLOINNGCF_009874135_13885

5. Beta alanine L leucine dipeptidase
   Beta alanylL leucine + H2O => D-Alanine + L-Leucine  (cytosol)
   Genes: CLOINNGCF_009874135_13885

Subsystem: Alternate Carbon and Nitrogen source, Dipeptide Metabolism